Pathway: Cationic antimicrobial peptide (CAMP) resistance - Brevundimonas sp. SGAir0440
KEGG pathway brev01503
Organism: Brevundimonas sp. SGAir0440 (Prokaryotes > Bacteria > Alphaproteobacteria > Brevundimonas)
The steps and any description are KEGG's general ones. This genome's genes are matched to them by orthology.
Class: Human Diseases > Drug resistance: antimicrobial

[Interactions and regulation (reference wiring, genes placed by orthology)]
  E7T10_08275 [acrA] binds E7T10_08280 [acrB].
  The complex of E7T10_08275 [acrA] + E7T10_08280 [acrB] binds E7T10_07325 [tolC].
  lpxA activates KDO2-lipid A.

[Genes]
  E7T10_11200: N-acetylmuramoyl-L-alanine amidase [K01448; EC 3.5.1.28]
  E7T10_02475: serine protease [K04771; EC 3.4.21.107]
  E7T10_04935: Do family serine endopeptidase [K04771; EC 3.4.21.107]
  E7T10_10055: peptidylprolyl isomerase [K03767; EC 5.2.1.8]
  E7T10_08275: efflux RND transporter periplasmic adaptor subunit [K03585]
  E7T10_08280: efflux RND transporter permease subunit [K18138]
  E7T10_07325: type I secretion protein TolC [K12340]
  lpxA (E7T10_09305): acyl-ACP--UDP-N-acetylglucosamine O-acyltransferase [K00677; EC 2.3.1.129]
  E7T10_02850: bifunctional lysylphosphatidylglycerol flippase/synthetase MprF [K14205; EC 2.3.2.3]
